# Cardiolipin Biosynthesis CL(8:0/a-15:0/i-20:0/21:0) (PW365200)

Organism: Homo sapiens
Category: Metabolic

## Description
Cardiolipin (CL) is an important component of the inner mitochondrial membrane where it constitutes about 20% of the total lipid composition. It is essential for the optimal function of numerous enzymes that are involved in mitochondrial energy metabolism (Wikipedia). Cardiolipin biosynthesis occurs mainly in the mitochondria, but there also exists an alternative synthesis route for CDP-diacylglycerol that takes place in the endoplasmic reticulum. This second route may supplement this pathway. All membrane-localized enzymes are coloured dark green in the image. First, dihydroxyacetone phosphate (or glycerone phosphate) from glycolysis is used by the cytosolic enzyme glycerol-3-phosphate dehydrogenase [NAD(+)] to synthesize sn-glycerol 3-phosphate. Second, the mitochondrial outer membrane enzyme glycerol-3-phosphate acyltransferase esterifies an acyl-group to the sn-1 position of sn-glycerol 3-phosphate to form 1-acyl-sn-glycerol 3-phosphate (lysophosphatidic acid or LPA). Third, the enzyme 1-acyl-sn-glycerol-3-phosphate acyltransferase converts LPA into phosphatidic acid (PA or 1,2-diacyl-sn-glycerol 3-phosphate) by esterifying an acyl-group to the sn-2 position of the glycerol backbone. PA is then transferred to the inner mitochondrial membrane to continue cardiolipin synthesis. Fourth, magnesium-dependent phosphatidate cytidylyltransferase catalyzes the conversion of PA into CDP-diacylglycerol. Fifth, CDP-diacylglycerol--glycerol-3-phosphate 3-phosphatidyltransferase synthesizes phosphatidylglycerophosphate (PGP). Sixth, phosphatidylglycerophosphatase and protein-tyrosine phosphatase dephosphorylates PGP to form phosphatidylglycerol (PG). Last, cardiolipin synthase catalyzes the synthesis of cardiolipin by transferring a phosphatidyl group from a second CDP-diacylglycerol to PG. It requires a divalent metal cation cofactor.

## Reactions among these elements
1. Dihydroxyacetone phosphate + NADH => Glycerol 3-phosphate + NAD; catalysed by Glycerol-3-phosphate dehydrogenase [NAD(+)], cytoplasmic (GPD1)
2. Octanoyl-CoA + Glycerol 3-phosphate => Coenzyme A + LysoPA(8:0/0:0); catalysed by Glycerol-3-phosphate acyltransferase (GPAM)
3. LysoPA(8:0/0:0) + Anteisopentadecanoyl-CoA => Coenzyme A + PA(8:0/a-15:0); catalysed by 1-Acyl-sn-glycerol-3-phosphate acyltransferase epsilon

## Proteins
Glycerol-3-phosphate dehydrogenase [NAD(+)], cytoplasmic (GPD1, P21695); 1-Acyl-sn-glycerol-3-phosphate acyltransferase epsilon (AGPAT5, Q9NUQ2); Phosphatidate cytidylyltransferase 2 (CDS2, O95674); CDP-diacylglycerol--glycerol-3-phosphate 3-phosphatidyltransferase, mitochondrial (PGS1, Q32NB8); Phosphatidylglycerophosphatase and protein-tyrosine phosphatase 1 (PTPMT1, Q8WUK0); Cardiolipin synthase (CRLS1, Q9UJA2); Glycerol-3-phosphate acyltransferase

## Genes in the diagram
GPAM

## Metabolites
Anteisopentadecanoyl-CoA; Coenzyme A; Cytidine monophosphate; Cytidine triphosphate; Dihydroxyacetone phosphate; Glycerol 3-phosphate; Hydrogen Ion; LysoPA(8:0/0:0); NAD; NADH; Octanoyl-CoA; PA(8:0/a-15:0); PG(16:0/16:0); Phosphate; Pyrophosphate; Water

## References
PMID 16678169, PMID 21173190, PMID 22409430, PMID 18238778